Nicotinate and nicotinamide metabolism in an organism or community that the file does not name
Subsystem of The Consensus Genome-Scale Metabolic Model of Yeast (SysBioChalmers/MESBcourse), a genome-scale metabolic model of an organism or community that the file does not name. It holds 26 reactions and 24 genes.

1. 5'-nucleotidase (CMP), EC 3.1.3.-
   CMP + H2O => cytidine + phosphate  (cytoplasm)
   Genes: COBRAProtein261 [PHM8] or COBRAProtein328 [SDT1]
   Evidence: PMID 11934891, 23670538

2. 5'-nucleotidase (IMP), EC 3.1.3.99
   H2O + IMP => inosine + phosphate  (cytoplasm)
   Genes: COBRAProtein807 [ISN1]
   Evidence: PMID 12735798

3. inosine phosphorylase, EC 2.4.2.1
   inosine + phosphate <=> alpha-D-ribose 1-phosphate(2-) + hypoxanthine  (cytoplasm)
   Genes: COBRAProtein615 [PNP1]
   Evidence: PMID 23670538

4. guanosine phosphorylase, EC 2.4.2.1
   guanosine + phosphate <=> alpha-D-ribose 1-phosphate(2-) + guanine  (cytoplasm)
   Genes: COBRAProtein615 [PNP1]
   Evidence: PMID 23670538

5. 5'-nucleotidase (UMP), EC 3.1.3.-
   H2O + UMP => phosphate + uridine  (cytoplasm)
   Genes: COBRAProtein261 [PHM8] or COBRAProtein328 [SDT1]
   Evidence: PMID 11934891, 23670538

6. uridine hydrolase, EC 3.2.2.3
   H2O + uridine => D-ribose + uracil  (cytoplasm)
   Genes: COBRAProtein217 [URH1]
   Evidence: PMID 23670538

7. NAD diphosphatase, EC 3.6.1.22
   H2O + NAD => AMP + 2 H+ + NMN  (peroxisome)
   Genes: COBRAProtein313 [NPY1]

8. NAD kinase, EC 2.7.1.23, 2.7.1.86
   ATP + NAD => ADP + H+ + NADP(+)  (cytoplasm)
   Genes: COBRAProtein244 [YEF1] or COBRAProtein497 [UTR1]
   Evidence: PMID 15978040

9. succinate-semialdehyde dehydrogenase (NADP), EC 1.2.1.16
   H2O + NADP(+) + succinic semialdehyde => 2 H+ + NADPH + succinate  (cytoplasm)
   Genes: COBRAProtein35 [UGA2]
   Evidence: PMID 11031268

10. NAD kinase, EC 2.7.1.23, 2.7.1.86
   ATP + NAD => ADP + H+ + NADP(+)  (mitochondrion)
   Genes: COBRAProtein244 [YEF1] or COBRAProtein497 [UTR1] or COBRAProtein865 [POS5]
   Evidence: PMID 15978040

11. NAD nucleosidase nuclear, EC 3.5.1.-
   H2O + NAD => ADP-ribose + H+ + nicotinamide  (nucleus)
   Genes: COBRAProtein127 [SIR2] or COBRAProtein180 [HST4] or COBRAProtein775 [HST1] or COBRAProtein787 [HST3] or COBRAProtein841 [HST2]
   Evidence: PMID 17482543

12. NAD synthase, EC 6.3.5.1
   ATP + deamido-NAD(+) + H2O + L-glutamine <=> AMP + diphosphate + H+ + L-glutamate + NAD  (nucleus)
   Genes: COBRAProtein410 [QNS1]
   Evidence: PMID 12771147

13. NADH kinase, EC 2.7.1.23, 2.7.1.86
   ATP + NADH => ADP + H+ + NADPH  (cytoplasm)
   Genes: COBRAProtein244 [YEF1] or COBRAProtein497 [UTR1]
   Evidence: PMID 15978040

14. NADH kinase mitochondrial, EC 2.7.1.23, 2.7.1.86
   ATP + NADH => ADP + H+ + NADPH  (mitochondrion)
   Genes: COBRAProtein244 [YEF1] or COBRAProtein497 [UTR1] or COBRAProtein865 [POS5]
   Evidence: PMID 15978040

15. NAPRtase, EC 6.3.4.21
   H+ + nicotinate + PRPP => diphosphate + nicotinic acid D-ribonucleotide  (mitochondrion)
   Genes: COBRAProtein818 [NPT1]

16. nicotinamide-nucleotide adenylyltransferase, EC 2.7.7.1, 2.7.7.18
   ATP + H+ + NMN => diphosphate + NAD  (nucleus)
   Genes: COBRAProtein336 [NMA2] or COBRAProtein632 [NMA1]
   Evidence: PMID 15078171

17. nicotinate-nucleotide diphosphorylase (carboxylating), EC 2.4.2.19
   2 H+ + PRPP + quinolinate => CO2 + diphosphate + nicotinic acid D-ribonucleotide  (cytoplasm)
   Genes: COBRAProtein301 [BNA6]

18. nicotinate-nucleotide adenylyltransferase, EC 2.7.7.1, 2.7.7.18
   ATP + H+ + nicotinic acid D-ribonucleotide => deamido-NAD(+) + diphosphate  (cytoplasm)
   Genes: COBRAProtein336 [NMA2] or COBRAProtein632 [NMA1]
   Evidence: PMID 15078171

19. NAD synthase, EC 6.3.5.1
   ATP + deamido-NAD(+) + H2O + L-glutamine => AMP + diphosphate + H+ + L-glutamate + NAD  (cytoplasm)
   Genes: COBRAProtein410 [QNS1]
   Evidence: PMID 12771147

20. nicotinate-nucleotide diphosphorylase (carboxylating), EC 2.4.2.19
   2 H+ + PRPP + quinolinate => CO2 + diphosphate + nicotinic acid D-ribonucleotide  (mitochondrion)
   Genes: COBRAProtein301 [BNA6]

21. purine-nucleoside phosphorylase, EC 2.4.2.1, 2.4.2.28, 3.2.2.3
   nicotinamide ribose + phosphate => alpha-D-ribose 1-phosphate(2-) + H+ + nicotinamide  (cytoplasm)
   Genes: COBRAProtein217 [URH1] and COBRAProtein584 [MEU1] and COBRAProtein615 [PNP1]
   Evidence: PMID 17482543

22. nicotinamidase, EC 3.5.1.19
   H2O + nicotinamide => ammonium + nicotinate  (cytoplasm)
   Genes: COBRAProtein308 [PNC1]

23. NAPRtase, EC 6.3.4.21
   H+ + nicotinate + PRPP => diphosphate + nicotinic acid D-ribonucleotide  (cytoplasm)
   Genes: COBRAProtein818 [NPT1]

24. guanosine phosphorylase, EC 2.4.2.1
   guanosine + phosphate <=> alpha-D-ribose 1-phosphate(2-) + guanine  (mitochondrion)
   Genes: COBRAProtein615 [PNP1]
   Evidence: PMID 23670538

25. ribosylnicotinamide kinase, EC 2.7.1.173, 2.7.1.22
   ATP + nicotinamide ribose => ADP + H+ + NMN  (cytoplasm)
   Genes: COBRAProtein728 [NRK1]
   Evidence: PMID 15137942

26. nicotinamide-nucleotide adenylyltransferase, EC 2.7.7.1, 2.7.7.18
   ATP + H+ + NMN => diphosphate + NAD  (cytoplasm)
   Genes: COBRAProtein946 [POF1] or COBRAProtein632 [NMA1]
   Evidence: PMID 15078171

Genes: COBRAProtein261, COBRAProtein328, COBRAProtein807, COBRAProtein313, COBRAProtein244, COBRAProtein497, COBRAProtein865, COBRAProtein127, COBRAProtein180, COBRAProtein775, COBRAProtein787, COBRAProtein841, COBRAProtein410, COBRAProtein818, COBRAProtein308, COBRAProtein946, COBRAProtein632, COBRAProtein336, COBRAProtein301, COBRAProtein217, COBRAProtein584, COBRAProtein615, COBRAProtein728, COBRAProtein35